Phospholipid Biosynthesis CL(12:0/14:1(11Z)/18:1(9Z)/22:1(9Z)) (PW758007)

Organism: Escherichia coli
Category: Metabolic

Description:
Phospholipids are membrane components in E. coli. The major phospholipids of E. coli are phosphatidylethanolamine, phosphatidylglycerol and cardiolipin. All phospholipids contain sn-glycerol-3-phosphate esterified with fatty acids at the sn-1 and sn-2 positions. The reaction starts from a glycerone phosphate (dihydroxyacetone phosphate) produced in glycolysis. The glycerone phosphate is transformed to a sn-glycerol 3-phosphate (glycerol 3 phosphate) by NADPH driven glycerol-3-phosphate dehydrogenase. Sn-glycerol 3-phosphate is transformed to a 1-acyl-sn-glycerol 3-phosphate(1-oleyl-2-lyso-phosphatidate , 1-palmitoylglycerol 3-phosphate , 1-stearoyl-sn-glycerol 3-phosphate). This can be achieve by a sn-glycerol-3-phosphate 1-0-acyltransferase that interacts either with a long-chain acyl-CoA or with an acyl-[acp]. The 1-acyl-sn-glycerol 3-phosphate is transformed into a 1,2-diacyl-sn-glycerol 3-phosphate through a 1-acylglycerol-3-phosphate O-acyltransferase. This compound is then converted into a CPD-diacylglycerol through a CTP (phosphatidate cytididyltransferase. CPD-diacylglycerol can be transformed either to a L-1-phosphatidylserine or a L-1-phosphatidylglycerol-phosphate through a phosphatidylserine synthase or a phosphatidylglycerophosphate synthase respectively. The L-1-phosphatidylserine transforms into L-1-phosphatidylethanolamine through a phosphatidylserine decarboxylase, o the other hand L-1-phosphatidylglycerol-phosphate gets transformed into a L-1-phosphatidyl-glycerol through a phosphatidylglycerophosphatase. These 2 products combines produce a cardiolipin and a ethanolamine. The L-1 phosphatidyl-glycerol can also interact with cardiolipin synthase resulting in a glycerol and a cardiolipin.

References:
PMID 26443744